Degradation of aromatic compounds - Cetobacterium somerae
KEGG pathway csom01220
Organism: Cetobacterium somerae (Prokaryotes > Bacteria > Fusobacteriota > Cetobacterium)
Genes are placed on KEGG's reference pathway by orthology. The organism may not use every step.
Class: Pathway map

[Reactions]
* Acetaldehyde => Acetyl-CoA. Acetaldehyde + CoA + NAD+ <=> Acetyl-CoA + NADH + H+ (R00228, EC 1.2.1.10). Catalysed by acetaldehyde dehydrogenase / alcohol dehydrogenase: adhE (MKD34_07070).
* 1-Hydroxymethylnaphthalene => 1-Naphthaldehyde. 1-Hydroxymethylnaphthalene + NAD+ <=> 1-Naphthaldehyde + NADH + H+ (R06917, EC 1.1.1.1). Catalysed by acetaldehyde dehydrogenase / alcohol dehydrogenase: adhE; alcohol dehydrogenase: yiaY (MKD34_04815).
* (2-Naphthyl)methanol => 2-Naphthaldehyde. (2-Naphthyl)methanol + NAD+ <=> 2-Naphthaldehyde + NADH + H+ (R06927, EC 1.1.1.1). Catalysed by acetaldehyde dehydrogenase / alcohol dehydrogenase: adhE; alcohol dehydrogenase: yiaY.
